One subsystem of AGORA2 Escherichia coli Jurua 18 11, a genome-scale metabolic model of Escherichia coli Jurua 18 11, version 2.01: 13 reactions and 11 genes.

reaction | equation | compartment | EC | gene rule | PMID
ATP:Pantothenate 4-Phosphotransferase | ATP + pantetheine <-> ADP + proton + Pantetheine 4-phosphate | cytosol | 2.7.1.33 | 1115999.3.4461_7.peg | -
Phosphopantetheine Adenylyltransferase (Ec 2.7.7.3) | ATP + proton + Pantetheine 4-phosphate -> Dephospho-CoA + Diphosphate | cytosol | - | 1115999.3.4055_15.peg | -
Dephospho Coenzyme A Kinase | ATP + Dephospho-CoA -> ADP + Coenzyme A + proton | cytosol | 2.7.1.24 | 1115999.3.5008_12.peg | -
2 dehydropantoate formaldehyde lyase 3 methyl 2 oxobutanoate forming | 2-Dehydropantoate <-> 3-methyl-2-oxobutanoate + formaldehyde | cytosol | - | ECJURUA1811_RS22525 | -
3-methyl-2-oxobutanoate hydroxymethyltransferase | 3-methyl-2-oxobutanoate + Water + 5,10-Methylenetetrahydrofolate -> 2-Dehydropantoate + 5,6,7,8-Tetrahydrofolate | cytosol | 2.1.2.11 | 1115999.3.65.peg | -
2-dehydropantoate 2-reductase | 2-Dehydropantoate + proton + Nicotinamide adenine dinucleotide phosphate - reduced -> Nicotinamide adenine dinucleotide phosphate + (R)-Pantoate | cytosol | 1.1.1.169 | 1115999.3.531.peg | -
pantothenate synthase | beta-alanine + ATP + (R)-Pantoate -> AMP + proton + (R)-Pantothenate + Diphosphate | cytosol | 6.3.2.1 | 1115999.3.64.peg | -
Pantothenate Kinase | ATP + (R)-Pantothenate -> D-4-Phosphopantothenate + ADP + proton | cytosol | 2.7.1.33 | 1115999.3.4461_7.peg | -
Phosphopantothenate-Cysteine Ligase | D-4-Phosphopantothenate + ATP + L-cysteine -> N-((R)-4-Phosphopantothenoyl)-L-cysteine + AMP + proton + Diphosphate | cytosol | 6.3.2.-, 6.3.2.5 | ECJURUA1811_RS20330 | -
Phosphopantothenoylcysteine Decarboxylase | N-((R)-4-Phosphopantothenoyl)-L-cysteine + proton -> Carbon dioxide + Pantetheine 4-phosphate | cytosol | 4.1.1.36 | 1115999.3.4060.peg | -
(R)-4-Phosphopantothenate:L-Cysteine Ligase Ec:6.3.2.5 | D-4-Phosphopantothenate + CTP + L-cysteine -> N-((R)-4-Phosphopantothenoyl)-L-cysteine + CMP + proton + Diphosphate | cytosol | 6.3.2.5 | 1115999.3.4060.peg | -
acyl-carrier protein synthase | apoprotein + Coenzyme A -> acyl carrier protein + proton + adenosine 3,5-bismonophosphate(4-) | cytosol | 2.7.8.7 | ECJURUA1811_RS13940 | -
[acyl-carrier-protein] phosphodiesterase | acyl carrier protein + Water -> apoprotein + proton + Pantetheine 4-phosphate | cytosol | 3.1.4.14 | ECJURUA1811_RS02495 | -

Subsystem: CoA synthesis